A KEGG organism pathway
Organism: Mycolicibacterium gilvum Spyr1 (Prokaryotes > Bacteria > Actinomycetota > Mycolicibacterium)
The steps and any description are KEGG's general ones. This genome's genes are matched to them by orthology.

Reactions:
  Homogentisate => 4-Maleylacetoacetate. Homogentisate + Oxygen <=> 4-Maleylacetoacetate (R02519, EC 1.13.11.5). Catalysed by homogentisate 1,2-dioxygenase: Mspyr1_38620.
  Acrylonitrile => Acrylamide. Acrylamide <=> Acrylonitrile + H2O (R05379, EC 4.2.1.84). Catalysed by nitrile hydratase subunit alpha: Mspyr1_51780; nitrile hydratase subunit beta: Mspyr1_51790.
  Acrylamide => Acrylic acid. Acrylic acid + Ammonia <=> Acrylamide + H2O (R05551, EC 3.5.1.4). Catalysed by amidase: Mspyr1_21490, Mspyr1_34730, Mspyr1_51730.
  Phenylacetonitrile => 2-Phenylacetamide. Phenylacetonitrile + H2O <=> 2-Phenylacetamide (R07854, EC 4.2.1.84). Catalysed by nitrile hydratase subunit alpha: Mspyr1_51780; nitrile hydratase subunit beta: Mspyr1_51790.
  2-Phenylacetamide => Phenylacetic acid. 2-Phenylacetamide + H2O <=> Phenylacetic acid + Ammonia (R02540, EC 3.5.1.4). Catalysed by amidase: Mspyr1_21490, Mspyr1_34730, Mspyr1_51730.

The pathway described above: Styrene degradation - Mycolicibacterium gilvum Spyr1
KEGG pathway msp00643
Class: Metabolism > Xenobiotics biodegradation and metabolism
